Pathway: Fructose and mannose metabolism - Acinetobacter baumannii AB307-0294
KEGG pathway abb00051
Organism: Acinetobacter baumannii AB307-0294 (Prokaryotes > Bacteria > other Gammaproteobacteria > Acinetobacter)
Genes are placed on KEGG's reference pathway by orthology. The organism may not use every step.
Class: Metabolism > Carbohydrate metabolism

## Reactions
* D-Mannose 6-phosphate <=> D-Mannose 1-phosphate (R01818, EC 5.4.2.8). Catalysed by phosphomannomutase: pgm (ABBFA_03414); phosphomannomutase / phosphoglucomutase: algC_1 (ABBFA_02705).
* D-Fructose 1,6-bisphosphate => D-Fructose 6-phosphate. D-Fructose 1,6-bisphosphate + H2O <=> D-Fructose 6-phosphate + Orthophosphate (R00762, EC 3.1.3.11). Catalysed by fructose-1,6-bisphosphatase I: fbp_1 (ABBFA_00875).
* D-Fructose 1,6-bisphosphate <=> D-Glyceraldehyde 3-phosphate. D-Fructose 1,6-bisphosphate <=> Glycerone phosphate + D-Glyceraldehyde 3-phosphate (R01068, EC 4.1.2.13). Catalysed by fructose-bisphosphate aldolase, class II: fbaA (ABBFA_01907).
* D-Glyceraldehyde 3-phosphate <=> Glycerone phosphate (R01015, EC 5.3.1.1). Catalysed by triosephosphate isomerase (TIM): tpiA (ABBFA_03178).
* D-Fructose 1-phosphate <=> Glycerone phosphate + D-Glyceraldehyde (R02568, EC 4.1.2.13). Catalysed by fructose-bisphosphate aldolase, class II: fbaA.
* D-Fructose 1-phosphate => D-Fructose 1,6-bisphosphate. ATP + D-Fructose 1-phosphate <=> ADP + D-Fructose 1,6-bisphosphate (R13203, EC 2.7.1.56). Catalysed by 1-phosphofructokinase: lacC (ABBFA_01486).
* D-Fructose => D-Fructose 1-phosphate. Protein N(pi)-phospho-L-histidine + D-Fructose <=> Protein histidine + D-Fructose 1-phosphate (R03232, EC 2.7.1.202). Catalysed by fructose PTS system EIIBC or EIIC component: fruA (ABBFA_01485).
* L-Fuculose 1-phosphate => (S)-Lactaldehyde + Glycerone phosphate. L-Fuculose 1-phosphate <=> Glycerone phosphate + (S)-Lactaldehyde (R02262, EC 4.1.2.17). Catalysed by L-fuculose-phosphate aldolase: novR (ABBFA_03289).
* L-Fucose => L-Fucono-1,5-lactone. L-Fucose + NAD+ <=> L-Fucono-1,5-lactone + NADH + H+ (R08926, EC 1.1.1.122). Catalysed by D-threo-aldose 1-dehydrogenase: pld1 (ABBFA_01207).
